A KEGG organism pathway
Organism: Candidatus Nasuia deltocephalinicola (Prokaryotes > Bacteria > Betaproteobacteria > Nasuia)
Projected from a reference pathway through KEGG orthologs, so not all of it need apply to this organism.
Only part of this genome's gene assignments is listed here.

## Reactions
5,10-Methylenetetrahydrofolate <=> 5-Methyltetrahydrofolate. 5-Methyltetrahydrofolate + NAD+ <=> 5,10-Methylenetetrahydrofolate + NADH + H+ (R07168, EC 1.5.1.54). Catalysed by methylenetetrahydrofolate reductase (NADH): metF (NASALF_086).
3'-Phosphoadenylyl sulfate <=> Sulfite. Thioredoxin + 3'-Phosphoadenylyl sulfate <=> Thioredoxin disulfide + Sulfite + Adenosine 3',5'-bisphosphate (R02021, EC 1.8.4.8). Catalysed by phosphoadenosine phosphosulfate reductase: cysH (NASALF_104).
Sulfite <=> Hydrogen sulfide. Hydrogen sulfide + 3 NADP+ + 3 H2O <=> Sulfite + 3 NADPH + 3 H+ (R00858, EC 1.8.1.2). Catalysed by sulfite reductase (NADPH) hemoprotein beta-component: cysI (NASALF_106).
2-Phospho-D-glycerate <=> 3-Phospho-D-glycerate (R01518, EC 5.4.2.11). Catalysed by 2,3-bisphosphoglycerate-dependent phosphoglycerate mutase: gpmA (NASALF_057).
O-Succinyl-L-homoserine + Hydrogen sulfide <=> L-Homocysteine + Succinate (R01288, EC 2.5.1.-). Catalysed by O-succinylhomoserine sulfhydrylase: metB (NASALF_134).

Name of this pathway: Microbial metabolism in diverse environments - Candidatus Nasuia deltocephalinicola
KEGG pathway ndl01120
Class: Pathway map
